MAG4 (Sahak212/metabolic_models): 2,5-xylenol and 3,5-xylenol degradation
Organism: an organism or community that the file does not name
3 reactions and 3 genes.

1. Phenylethylalcohol:NAD+ oxidoreductase, EC 1.1.1.1
   NAD + 2-phenylethanol <-> H+ + NADH + alpha-Tolualdehyde  (cytosol)
   Genes: contig_2_268460_271009
   KEGG R02611; MetaNetX MNXR95722

2. (R)-2-Methylmalate hydro-lyase, EC 4.2.1.35
   D-Citramalate <-> H2O + Citraconate  (cytosol)
   Genes: contig_4_1057177_1055933 or contig_5_6930_5674
   KEGG R03896; MetaNetX MNXR108509

3. 4-Hydroxyphenylethanol:NAD+ oxidoreductase, EC 1.1.1.1
   NAD + Tyrosol <-> H+ + NADH + 4-Hydroxyphenylacetaldehyde  (cytosol)
   Genes: contig_2_268460_271009
   KEGG R04304; MetaNetX MNXR108795